One subsystem of SRR9222289.asm1 (Gibbons-Lab/2021_microbiome_course_data), a genome-scale metabolic model of an organism or community that the file does not name: 34 reactions and 24 genes.
The model file names no subsystems; reactions are grouped by the subsystem or pathway that their identifiers have in BiGG, VMH, KEGG or MetaCyc, so a group may be only a fragment of its pathway.

1. 2-Acetolactate methylmutase
   (S)-2-Acetolactate -> 2-Oxo-3-hydroxyisovalerate  (cytosol)
   Genes: k141_98_18

2. (R)-2,3-Dihydroxy-3-methylbutanoate:NADP+ oxidoreductase
   (R)-2,3-Dihydroxy-3-methylbutanoate + NADP+ <-> 2-Oxo-3-hydroxyisovalerate + H+ + NADPH  (cytosol)
   Genes: k141_98_18

3. 2 methylbutanal dehydrogenase acid forming
   2 methylbutyraldehyde + H2O + NAD+ <-> 2 methyl butanoic acid + 2 H+ + NADH  (cytosol)

4. 2 methylbutanoic acid transport H symport
   2 methyl butanoic acid [cytosol] + H+ [cytosol] <-> 2 methyl butanoic acid [extracellular space] + H+ [extracellular space]

5. Acetolactate synthase, EC 2.2.1.6
   (S)-2-Acetolactate + Thiamine diphosphate <-> Hydroxy ethyl Thiamin diphosphate + Pyruvate  (cytosol)
   Genes: k141_98_15

6. O3-Acetyl-L-serine acetate-lyase (adding hydrogen sulfide)
   O-Acetyl-L-serine + Reduced thioredoxin + Thiosulfate -> Acetate + L-Cysteine + Sulfite + Oxidized thioredoxin + H+  (cytosol)
   Genes: k141_175_80

7. Aspartate transaminase
   2-Oxoglutarate + L-Cysteine -> L-Glutamate + Mercaptopyruvate  (cytosol)
   Genes: k141_65_76

8. L-alanine dehydrogenase, EC 1.4.1.1
   L-Alanine + H2O + NAD+ -> H+ + NADH + Ammonium + Pyruvate  (cytosol)
   Genes: k141_40_26

9. Argininosuccinate synthase, reversible
   L-Aspartate + ATP + L-Citrulline -> AMP + N(omega)-(L-Arginino)succinate + Diphosphate + H+  (cytosol)
   Genes: k141_97_10

10. Aspartate-semialdehyde dehydrogenase
   4-Phospho-L-aspartate + NADPH + H+ <-> L-Aspartate 4-semialdehyde + NADP+ + Phosphate  (cytosol)
   Genes: k141_137_152

11. Carboxyspermidine dehydrogenase, EC 1.5.1.43
   L-Aspartate 4-semialdehyde + H+ + NADPH + Putrescine -> Carboxyspermidine + H2O + NADP+  (cytosol)
   Genes: k141_164_39

12. Carboxynorspermidine decarboxylase, EC 4.1.1.96
   Carboxyspermidine + H+ -> CO2 + Spermidine  (cytosol)
   Genes: k141_17_113

13. Carbamoyl-phosphate synthase (glutamine-hydrolysing)
   2 ATP + L-Glutamine + H2O + Bicarbonate -> 2 ADP + Carbamoyl phosphate + L-Glutamate + 2 H+ + Phosphate  (cytosol)
   Genes: k141_166_10 and k141_166_9

14. Cystathionine gamma-lyase
   O-Acetyl-L-serine + L-Homocysteine -> Acetate + L-Cystathionine + H+  (cytosol)
   Genes: k141_149_61

15. 3-deoxy-D-arabino-heptulosonate 7-phosphate synthetase
   D-Erythrose 4-phosphate + H2O + Phosphoenolpyruvate -> 2-Dehydro-3-deoxy-D-arabino-heptonate 7-phosphate + Phosphate  (cytosol)
   Genes: k141_27_42

16. 3-dehydroquinate synthase
   2-Dehydro-3-deoxy-D-arabino-heptonate 7-phosphate -> 3-Dehydroquinate + Phosphate  (cytosol)
   Genes: k141_53_52

17. Homocitrate synthase
   Acetyl-CoA + 2-Oxoglutarate + H2O + 2 H+ -> CoA + 2 Hydroxybutane 1 2 4 tricarboxylate C7H7O7  (cytosol)
   Genes: k141_98_24 or k141_98_27

18. 3-isopropylmalate dehydrogenase
   3-Carboxy-2-hydroxy-4-methylpentanoate + NAD+ -> (2S)-2-isopropyl-3-oxosuccinate + H+ + NADH  (cytosol)
   Genes: k141_98_29

19. (2S)-2-isopropyl-3-oxosuccinate decarboxylation (spontaneous)
   (2S)-2-isopropyl-3-oxosuccinate + H+ -> 4-Methyl-2-oxopentanoate + CO2  (cytosol)

20. LL-diaminopimelate aminotransferase, EC 2.6.1.83
   LL-2,6-Diaminoheptanedioate + 2-Oxoglutarate -> L-Glutamate + H2O + H+ + 2,3,4,5-Tetrahydrodipicolinate  (cytosol)
   Genes: k141_92_15

21. L-Histidinol NAD oxidoreductase
   L-Histidinol + NAD+ -> H+ + L-Histidinal + NADH  (cytosol)
   Genes: k141_10_13

22. L-Histidinal NAD oxidoreductase
   H2O + L-Histidinal + NAD+ -> 2 H+ + L-Histidine + NADH  (cytosol)
   Genes: k141_10_13

23. Phosphoribosyl-ATP pyrophosphatase
   H2O + 1-(5-Phosphoribosyl)-ATP -> Diphosphate + 1-(5-Phosphoribosyl)-AMP + H+  (cytosol)
   Genes: k141_40_211

24. 2 oxobutanoyl coa phosphotransacetylation
   2-Methylbutanoyl-CoA + Phosphate -> 2 methylbutanoyl p + CoA  (cytosol)
   Genes: k141_53_224

25. 2 methylbutanoyl p acyl kinase
   2 methylbutanoyl p + ADP -> 2 methyl butanoic acid + ATP  (cytosol)
   Genes: k141_53_223

26. Isovaleryl coa phosphotransacetylation
   Isovaleryl-CoA + Phosphate -> CoA + Isovaleryl phosphate  (cytosol)
   Genes: k141_53_224

27. Isovaleryl p acyl kinase
   ADP + Isovaleryl phosphate -> 3 methylbutanoic acid + ATP  (cytosol)
   Genes: k141_53_223

28. Isobutyryl phosphotransacetylase
   Isobutyryl-CoA + Phosphate -> CoA + Isobutyryl phosphate  (cytosol)
   Genes: k141_53_224

29. Isobutyryl p acyl kinase
   ADP + Isobutyryl phosphate -> 2 methylpropanoic acid + ATP  (cytosol)
   Genes: k141_53_223

30. 2 methylpropanoic acid transport H symport
   2 methylpropanoic acid [cytosol] + H+ [cytosol] <-> 2 methylpropanoic acid [extracellular space] + H+ [extracellular space]

31. Phospho-threonine phosphatase
   H2O + L-Threonine O-3-phosphate <-> Phosphate + L-Threonine  (cytosol)

32. PUTA3, EC 1.2.1.88, 1.5.1.12
   L-Glutamate 5-semialdehyde + H2O + NAD+ -> L-Glutamate + 2 H+ + NADH  (cytosol)
   Genes: k141_96_12

33. Shikimate kinase
   ATP + Shikimate -> ADP + Shikimate 5-phosphate + H+  (cytosol)
   Genes: k141_64_124

34. Phosphoserine:homoserine phosphotransferase
   L-Homoserine + O-Phospho-L-serine -> O-Phospho-L-homoserine + L-Serine  (cytosol)

Genes: k141_98_18, k141_53_223, k141_98_15, k141_175_80, k141_40_26, k141_97_10, k141_137_152, k141_65_76, k141_166_10, k141_166_9, k141_17_113, k141_164_39, k141_149_61, k141_27_42, k141_53_52, k141_98_24, k141_98_27, k141_98_29, k141_92_15, k141_10_13, k141_40_211, k141_53_224, k141_96_12, k141_64_124

Subsystem: Amino Acid Metabolism